Exopolysaccharide biosynthesis - Bacillus sp. OxB-1
KEGG pathway baco00543
Organism: Bacillus sp. OxB-1 (Prokaryotes > Bacteria > Bacilli > Bacillus)
The steps and any description are KEGG's general ones. This genome's genes are matched to them by orthology.
Class: Metabolism > Glycan biosynthesis and metabolism

[Genes]
OXB_1651: UDP-phosphate n-acetylglucosaminyl 1-phosphate transferase [K02851; EC 2.7.8.33, 2.7.8.35]
OXB_0730: serine acetyltransferase [K00640; EC 2.3.1.30]
